One subsystem of SRR9274942.asm1 (Gibbons-Lab/2021_microbiome_course_data), a genome-scale metabolic model of an organism or community that the file does not name: 5 reactions and 3 genes.
The model file names no subsystems; reactions are grouped by the subsystem or pathway that their identifiers have in BiGG, VMH, KEGG or MetaCyc, so a group may be only a fragment of its pathway.

- Folate + H+ + NADH -> 7,8-Dihydrofolate + NAD+ in the cytosol. Dihydrofolate:NAD+ oxidoreductase (EC 1.5.1.3), encoded by k141_37_564. KEGG R02235; MetaNetX MNXR97399.
- Dihydroneopterin -> 2 Amino 4 hydroxy 6 hydroxymethyl 7 8 dihydropteridine + Glycolaldehyde in the cytosol. Dihydroneopterin aldolase, encoded by k141_37_550. MetaNetX MNXR138235.
- 2 Amino 4 hydroxy 6 hydroxymethyl 7 8 dihydropteridine + 4-Aminobenzoate -> Dihydropteroate + H2O in the cytosol. Dihydropteroate synthase, encoded by k141_37_551. MetaNetX MNXR142732.
- Folate + 2 H+ + 2 NADH -> 2 NAD+ + 5,6,7,8-Tetrahydrofolate in the cytosol. 5,6,7,8-Tetrahydrofolate:NAD+ oxidoreductase (EC 1.5.1.3), encoded by k141_37_564. KEGG R00937; MetaNetX MNXR104809.
- Folate + 2 H+ + 2 NADPH -> 2 NADP+ + 5,6,7,8-Tetrahydrofolate in the cytosol. 5,6,7,8-Tetrahydrofolate:NADP+ oxidoreductase (EC 1.5.1.3), encoded by k141_37_564. KEGG R00940; MetaNetX MNXR104810.

Genes: k141_37_564, k141_37_550, k141_37_551

Subsystem: Folate biosynthesis